Reactions with no subsystem in Clostridium sp. HGF2 (part 1 of 2)
Subsystem of Generated by homology with MetaCyc database (JunGeng/Microbiota-D3), a genome-scale metabolic model of Clostridium sp. HGF2. It holds 235 reactions and 378 genes.

reaction | equation | compartment | EC | gene rule | PMID
L-iditol dehydrogenase;L-iditol 2-dehydrogenase | L-iditol + NAD+ <-> keto-L-sorbose + NADH + H+ | system | 1.1.1.14 | WP_009270027.1 or WP_009588190.1 or WP_009588529.1 or WP_009588939.1 or WP_009589025.1 or WP_035303649.1 | -
hydroxylamine reductase | A(H2) + hydroxylamine + H+ -> ammonium + an oxidized electron carrier + H2O | system | 1.7.99.1 | WP_008727976.1 | -
isopentenol kinase | ATP + isopentenol -> ADP + dimethylallyl phosphate + H+ | system | - | WP_008818072.1 | -
homoserine racemase | L-homoserine <-> D-homoserine | system | - | WP_008817022.1 | -
tRNA (5-methoxycarbonylmethoxyuridine)-ribose methyltransferase | 5-methoxycarbonylmethoxyU34-tRNA + S-Adenosyl-L-methionine -> S-adenosyl-L-homocysteine + H+ + a 5-(methoxycarbonylmethoxy)-2'-O-methyluridine34 in tRNA | system | - | WP_002608686.1 | -
tRNA threonylcarbamoyladenosine dehydratase | ATP + N6-L-threonylcarbamoyladenine37-tRNAs -> ADP + Cyclic-N6-threonylcarbamoyl-A37-tRNAs + H+ + phosphate | system | - | WP_009588980.1 | -
protein-lysine deacetylase | CPD3O-0 + NAD+ + H2O -> 2''-O-acetyl-ADP-ribose + nicotinamide + Protein-L-lysine | system | - | WP_008819421.1 | -
2''-O-acetyl-ADP-ribose deacetylase | 2''-O-acetyl-ADP-ribose + H2O -> acetate + ADP-D-ribose + H+ | system | - | WP_008818112.1 | 21257746
methyl beta-D-glucoside 6-phosphate glucohydrolase | methyl beta-D-glucoside 6-phosphate + H2O -> beta-D-glucose 6-phosphate + methanol | system | 3.2.1.86 | WP_008816644.1 or WP_008818148.1 or WP_009270254.1 or WP_009587777.1 or WP_009588996.1 | -
(S)-NADHX dehydratase | ADP + (S)-NADHX -> AMP + NADH + H+ + phosphate | system | 4.2.1.136 | WP_008817885.1 | 21994945
4-hydroxythreonine kinase | ATP + 4-hydroxy-L-threonine -> 4-phosphooxy-L-threonine + ADP + H+ | system | - | WP_008818743.1 | -
inosine triphosphate pyrophosphatase | ITP + H2O -> IMP + diphosphate + H+ | system | 3.6.1.66, 3.6.1.9 | WP_002608685.1 | -
GTPase;GTP triphosphatase;GTP phosphatase;GTP phosphohydrolase;GTPase, ribosome-stimulated | GTP + H2O -> GDP + H+ + phosphate | system | 3.6.5.1, 3.6.5.2, 3.6.5.3, 3.6.5.4, 3.6.5.5, 3.6.5.6, 3.6.1.15 | WP_002607408.1 or WP_002608947.1 or WP_002609089.1 or WP_008817221.1 or WP_008818933.1 or WP_009588563.1 | -
diguanylate cyclase | 2 GTP -> cyclic di-3',5'-guanylate + 2 diphosphate | system | 2.7.7.65 | WP_008817606.1 | -
c-di-GMP phosphodiesterase;cyclic di-GMP phosphodiesterase | cyclic di-3',5'-guanylate + H2O -> 5'-phosphoguanylyl(3'rarr5')guanosine + H+ | system | 3.1.4.52 | WP_002607830.1 or WP_008817694.1 or WP_008817831.1 or WP_008819224.1 or WP_009270497.1 or WP_009270813.1 or WP_009270845.1 or WP_009587463.1 or WP_009587465.1 or WP_009587927.1 or WP_009587986.1 or WP_009588163.1 or WP_009588400.1 or WP_009588787.1 or WP_009588810.1 | -
arbutin 6-phosphate glucohydrolase;arbutin-6-phosphate glucohydrolase | arbutin-6-phosphate + H2O -> beta-D-glucose 6-phosphate + hydroquinone | system | 3.2.1.86 | WP_008816644.1 or WP_008817438.1 or WP_008818148.1 or WP_008818333.1 or WP_009269309.1 or WP_009269755.1 or WP_009270124.1 or WP_009270254.1 or WP_009270591.1 or WP_009587777.1 or WP_009588049.1 or WP_009588465.1 or WP_009588509.1 or WP_009588866.1 or WP_009588902.1 or WP_009588996.1 | -
3 methyl-adenine DNA glycosylase | DNA-3-methyladenines + H2O -> 3-methyladenine + DNA with removed adenine mismatch leaving an AP site | system | 3.2.2.20 | WP_002608719.1 | -
galactoside O-acetyltransferase | acetyl-CoA + Beta-D-Galactosides -> 6-Acetyl-Beta-D-Galactosides + coenzyme A | system | 2.3.1.18 | WP_008819253.1 | -
dTTP pyrophosphatase;dTTP pyrophosphohydrolase | dTTP + H2O -> diphosphate + H+ + dTMP | system | 3.6.1.9 | WP_009588749.1 | -
aminopeptidase | Aminopeptidase-Substrates + H2O -> Amino-Acids-20 + 2 H+ + C-terminal proteinogenic amino-acid residue | system | - | WP_008817624.1 or WP_009588730.1 | -
examinopeptidase | Exoaminopeptidase-Substrates + H2O -> Amino-Acids-20 + 2 H+ + C-terminal proteinogenic amino-acid residue | system | - | WP_002611108.1 or WP_008817626.1 or WP_009588135.1 or WP_009588166.1 or WP_009588736.1 or WP_009589079.1 | -
p-aminobenzoylglutamate hydrolase;p-aminobenzoyl-glutamate hydrolase | N-(4-aminobenzoyl)-L-glutamate + H2O -> L-glutamate + 4-aminobenzoate | system | - | WP_008818552.1 or WP_009270638.1 | -
1-deoxy-D-xylulose kinase | ATP + 1-deoxy-D-xylulose -> ADP + 1-deoxy-D-xylulose 5-phosphate + H+ | system | - | WP_009588960.1 | -
isoaspartyl dipeptidase;isoaspartyl dipeptide hydrolase | CPD-12991 + H2O -> Amino-Acids-20 + L-aspartate | system | 3.4.19.5 | WP_009588326.1 | 7876157, 4880759
L-aspartate oxidase | fumarate + L-aspartate -> 2-iminosuccinate + H+ + succinate | system | - | WP_008818143.1 | -
fructose-6-phosphate aldolase | beta-D-fructofuranose 6-phosphate <-> dihydroxyacetone + D-glyceraldehyde 3-phosphate | system | - | WP_009271041.1 | -
dihydroxyacetone kinase | dihydroxyacetone + Hpr-pi-phospho-L-histidines -> glycerone phosphate + PTSH-MONOMER | system | - | WP_008818789.1 or WP_009587716.1 or WP_009588145.1 or WP_009588181.1 or WP_009588186.1 | -
cysteine sulfinate desulfinase | 3-sulfino-L-alanine + H2O -> L-alanine + H+ + sulfite | system | - | WP_002608830.1 | -
uracil-DNA glycosylase | 2'-deoxyuridine in DNA + H2O -> DNA with removed adenine mismatch leaving an AP site + uracil | system | 3.2.2.27 | WP_008818370.1 or WP_009270844.1 | -
glutathione exporter | ATP + H2O -> ADP + H+ + phosphate | system | - | WP_009270172.1 | -
xanthosine triphosphate pyrophosphatase | H2O + XTP -> diphosphate + H+ + XMP | system | 3.6.1.66 | WP_002608685.1 | -
xanthosine-5'-phosphate:ammonia ligase (AMP-forming) | ammonium + ATP + XMP -> AMP + GMP + diphosphate + 2 H+ | system | - | WP_008819350.1 or WP_009269538.1 | -
deoxyinosine triphosphate pyrophosphatase | dITP + H2O -> dIMP + diphosphate + H+ | system | 3.6.1.66 | WP_002608685.1 | -
dGTP triphosphohydrolase | dGTP + H2O -> 2'-deoxyguanosine + triphosphate + H+ | system | 3.1.5.1 | WP_008819189.1 | -
cytidine kinase | cytidine + GTP -> CMP + GDP + H+ | system | 2.7.1.213 | WP_009270296.1 | -
flavin transferase | FAD + -Thr- -> AMP + Protein-flavinated-threonines | system | 2.7.1.180 | WP_008819457.1 | 23558683
D-psicose 3-epimerase | keto-D-psicose <-> keto-D-fructose | system | 5.1.3.31, 5.1.3.30 | WP_009587739.1 | 17936787
ammonium transporter | -> | several | - | WP_009589107.1 | -
ATPase;ATP phosphatase;ATP triphosphatase | ATP + H2O -> ADP + H+ + phosphate | system | 3.6.1.15, 3.6.1.3 | WP_008818234.1 | -
phosphinothricin N-acetyltransferase | acetyl-CoA + L-phosphinothricin -> coenzyme A + N-acetylphosphinothricin + H+ | system | 2.3.1.183 | WP_070102101.1 | -
alcohol dehydrogenase | NAD+ + Primary-Alcohols <-> Aldehydes + NADH + H+ | system | 1.1.1.1 | WP_009588155.1 | -
6-phospho-beta-D-glucosyl-(1,4)-D-glucose glucohydrolase;6-phospho-beta-D-glucosyl-(1-4)-D-glucose glucohydrolase | 4-O-(6-O-phosphonato-beta-D-glucopyranosyl)-D-glucopyranose + H2O -> D-glucose-6-phosphate + D-Glucose | system | 3.2.1.86 | WP_008817438.1 or WP_008818268.1 or WP_008818333.1 or WP_009269309.1 or WP_009269755.1 or WP_009270124.1 or WP_009270591.1 or WP_009587538.1 or WP_009588049.1 or WP_009588465.1 or WP_009588509.1 or WP_009588866.1 or WP_009588902.1 | -
transport and phosphorylation of D-glucopyranose;transport and phosphorylation of D-glucose;D-glucopyranose PTS permease | D-Glucose + Hpr-pi-phospho-L-histidines -> D-glucose-6-phosphate + -His- | system | 2.7.1.199 | WP_002606470.1 or WP_002606471.1 or WP_002606492.1 or WP_002606660.1 or WP_002607781.1 or WP_002607783.1 or WP_002607814.1 or WP_002609500.1 or WP_002610573.1 or WP_002611078.1 or WP_008726997.1 or WP_008816326.1 or WP_008816418.1 or WP_008816518.1 or WP_008816974.1 or WP_008817499.1 or WP_008817500.1 or WP_008817516.1 or WP_008818252.1 or WP_008818498.1 or WP_008818611.1 or WP_008818873.1 or WP_008819362.1 or WP_009269695.1 or WP_009269955.1 or WP_009270214.1 or WP_009270263.1 or WP_009587372.1 or WP_009587571.1 or WP_009587584.1 or WP_009588515.1 or WP_035304126.1 | -
NADPHX epimerase | (R)-NADPHX -> (S)-NADPHX | system | 5.1.99.6 | WP_008817885.1 | 21994945
(S)-NADPHX dehydratase | ADP + (S)-NADPHX -> AMP + NADPH + H+ + phosphate | system | 4.2.1.136 | WP_008817885.1 | 21994945
pyruvate formate lyase activating enzyme;Pfl-activating enzyme | -Gly- + Reduced-flavodoxins + S-Adenosyl-L-methionine -> 5'-deoxyadenosine + FMNH + -Gly(.)- + L-methionine + H+ | system | 1.97.1.4 | WP_008817477.1 | -
O6-alkylguanine-DNA-alkyltransferase;O-6-methylguanine-DNA methyltransferase | DNA (CONTAINING 6-O-METHYLGUANINE) + PROT-CYS -> DNA-Guanines + Protein-S-methyl-L-cysteine | system | 2.1.1.63 | WP_008818642.1 | -
UMP phosphatase;5'-nucleotidase;ribonucleoside monophosphate phosphohydrolase;nucleoside 5'-monophosphate phosphatase;5'-ribonucleotidase;pyrimidine nucleotidase | Ribonucleoside-Monophosphates + H2O -> phosphate + Ribonucleosides | system | 3.1.3.5 | WP_002608982.1 or WP_035303301.1 | -
L-serine dehydratase;L-serine ammonia-lyase;serine deaminase;L-serine deaminase | L-serine -> ammonium + pyruvate | system | 4.3.1.17 | WP_008819037.1 or WP_008819367.1 or WP_009270358.1 | -
DNA-AP site lyase | DNA containing an apurinic/apyrimidinic site -> 3-terminal-unsaturated-sugars + 5-Phospho-terminated-DNAs + H+ | system | 4.2.99.18 | WP_009269183.1 | -
DNA ligase | 3-Hydroxy-Terminated-DNAs + 5-Phospho-terminated-DNAs + NAD+ -> AMP + DNA-N + beta-nicotinamide D-ribonucleotide + H+ | system | 6.5.1.6, 6.5.1.2 | WP_009270933.1 | -
[Co(II) trimethylamine-specific corrinoid protein] reductase | ATP + Co2-MttC-Proteins + Reduced-ferredoxins + H2O <-> ADP + MttC-Proteins + Oxidized-ferredoxins + H+ + phosphate | system | - | WP_009270258.1 | 19043046
[Co(II) dimethylamine-specific corrinoid protein] reductase | ATP + Co2-MtbC-Proteins + Reduced-ferredoxins + H2O <-> ADP + MtbC-Proteins + Oxidized-ferredoxins + H+ + phosphate | system | - | WP_009270258.1 | 19043046
[Co(II) methylamine-specific corrinoid protein] reductase | ATP + Co2-MtmC-Proteins + Reduced-ferredoxins + H2O <-> ADP + MtmC-Proteins + Oxidized-ferredoxins + H+ + phosphate | system | - | WP_009270258.1 | 19043046
protein-methionine-S-oxide reductase | (2S)-2-amino-4-[(S)-methylsulfinyl]butanoic acid residue + Red-Thioredoxin -> Ox-Thioredoxin + Protein-L-methionine + H2O | system | 1.8.4.11 | WP_009588120.1 or WP_009588513.1 | -
methionine aminopeptidase | Protein-With-N-Terminal-Met + H2O -> L-methionine + N-Terminal amino acid | system | 3.4.11.18 | WP_002607437.1 or WP_009269959.1 | -
muramoylpentapeptide carboxypeptidase;muramoyl pentapeptide carboxypeptidase | UDP-N-acetyl-alpha-D-muramoyl-L-alanyl-gamma-D-glutamyl-meso-2,6-diaminopimeloyl-D-alanyl-D-alanine + H2O -> D-alanine + UDP-N-acetylmuramoyl-L-alanyl-gamma-D-glutamyl-meso-2,6-diaminopimeloyl-D-alanine | system | 3.4.17.8, 3.4.16.4 | WP_008817185.1 or WP_008817387.1 | -
D-alanyl-D-alanine carboxypeptidase | N-acetyl-muramoyl-(L-alanyl-gamma-D-glutamyl-L-lysyl-D-alanyl-D-alanine) + H2O <-> N-acetyl-muramoyl-(L-alanyl-gamma-D-glutamyl-L-lysyl-D-alanine) + D-alanine | system | 3.4.16.4 | WP_008817185.1 or WP_008817387.1 | -
D-alanyl-D-alanine carboxypeptidase | Nalpha,Nepsilon-diacetyl-lysyl-D-alanyl-D-alanine + H2O <-> Nalpha,Nepsilon-diacetyl-lysyl-D-alanine + D-alanine + H+ | system | 3.4.16.4 | WP_008817185.1 or WP_008817387.1 | -
D-Ala-D-Ala carboxypeptidase;DD carboxypeptidase;D,D-carboxypeptidase | NAcMur-Peptide-NAcGlc-Undecaprenols + H2O -> D-alanine + NAcMur-4Peptide-NAcGlc-Undecaprenols | system | 3.4.16.4 | WP_009587344.1 | -
tripeptide aminopeptidase | L-amino acid tripeptide zwitterion + H2O -> Amino-Acids-20 + DIPEPTIDES | system | 3.4.11.4 | WP_009269497.1 | -
nonspecific dipeptidase | DIPEPTIDES + H2O -> 2 Amino-Acids-20 | system | 3.4.13.18 | WP_009271066.1 | -
DNA-formamidopyrimidine glycosylase | DNA-containing-diamino-hydro-formamidops + H2O -> 2,6-diamino-4-hydroxy-5-(N-methyl)formamidopyrimidine + DNA with removed adenine mismatch leaving an AP site | system | 3.2.2.23 | WP_009588331.1 | -
peroxiredoxin;lipid hydroperoxide peroxidase;thiol peroxidase | Alkyl-Hydro-Peroxides + Red-Thioredoxin -> Alcohols + Ox-Thioredoxin + H2O | system | 1.11.1.15 | WP_002608111.1 or WP_008819392.1 | 12033427
methionine-S-sulfoxide reductase;methionine sulfoxide reductase | L-methionine-(S)-S-oxide + Red-Thioredoxin -> L-methionine + Ox-Thioredoxin + H2O | system | 1.8.4.13 | WP_009588120.1 or WP_009588513.1 | -
UDP-N-acetylmuramoyl-L-alanyl-D-glutamate--D-lysine ligase | ATP + D-lysine + UDP-N-acetyl-alpha-D-muramoyl-L-alanyl-D-glutamate -> ADP + UDP-N-acetyl-alpha-D-muramoyl-L-alanyl-gamma-D-glutamyl-Nepsilon-D-lysine + H+ + phosphate | system | 6.3.2.37 | WP_009270696.1 | -
biotin-ATP ligase | ATP + biotin + H+ -> biotinyl-5'-adenylate + diphosphate | system | 6.3.4.15 | WP_008819684.1 | -
quinate dehydrogenase | NAD(P)+ + L-quinate -> 3-dehydroquinate + NADH-P-OR-NOP + H+ | system | 1.1.1.282 | WP_002608997.1 | -
tRNA pseudouridine55 synthase | a tRNA uridine55 -> a pseudouridine55 in tRNA | system | 5.4.99.25 | WP_009587412.1 | -
23S rRNA pseudouridine955/2504/2580 synthase | 23S-rRNA-uridine955-2504-2580 -> 23S-rRNA-pseudouridine955-2504-2580 | system | 5.4.99.24 | WP_008817723.1 | -
23S rRNA pseudouridine1911/1915/1917 synthase | 23S-rRNA-uridine1911-1915-1917 -> 23S-rRNA-pseudouridine1911-1915-1917 | system | 5.4.99.23 | WP_008817605.1 or WP_009269208.1 | -
23S rRNA pseudouridine2604 synthase | 23S-rRNA-uridine2604 -> 23S-rRNA-pseudouridine2604 | system | 5.4.99.21 | WP_002609171.1 | -
16S rRNA pseudouridine516 synthase | 16S-rRNA-uridine516 -> 16S-rRNA-pseudouridine516 | system | 5.4.99.19 | WP_008817291.1 | -
acylaminoacyl-peptidase | N-Acyl-Peptides + H2O -> N-Acylated-Amino-Acids + N-Terminal amino acid | system | 3.4.19.1 | WP_009269788.1 | -
3-hydroxy-cis-Delta5-tetradecenoyl-[acp] dehydratase | 3R-5Z-3-hydroxy-tetradec-5-enoyl-ACPs <-> Cis-D3-cis-D5-tetradeca-dienoyl-ACPs + H2O | system | - | WP_009588610.1 | -
methionine sulfoxide reductase;methionine-(R)-sulfoxide reductase | L-methionine-(R)-S-oxide + Red-Thioredoxin -> L-methionine + Ox-Thioredoxin + H2O | system | 1.8.4.14 | WP_009587302.1 | -
O4-methylthymine-DNA methyltransferase;O-4-methylthymine-DNA methyltransferase | CPD-19186 + PROT-CYS -> Protein-S-methyl-L-cysteine + a thymine in DNA | system | 2.1.1.63 | WP_008818642.1 | -
(R)-phenyllactate dehydratase activator | 2 ATP + 4Fe-4S+2 + Reduced-flavodoxins + 2 H2O -> 2 ADP + FMNH + 3 H+ + 2 phosphate + 2-Hydroxyglutaryl-CoA-Dehydratases | system | - | WP_008817893.1 | -
dipicolinate synthase | (S)-2,3-dihydrodipicolinate + NAD+ -> dipicolinate + NADH + H+ | system | - | WP_009589063.1 | -
tRNA (cytidine-2'-O)-ribose methyltransferase | Cytidine-34-tRNAs + S-Adenosyl-L-methionine -> 2-O-Methylcytidine-34-tRNAs + S-adenosyl-L-homocysteine + H+ | system | 2.1.1.207 | WP_002608686.1 | -
peptidyl-tRNA hydrolase | N-Substituted-Aminoacyl-tRNA + H2O -> N-Substituted-Amino-Acids + H+ + an uncharged tRNA | system | 3.1.1.29 | WP_009589008.1 | -
tRNA (guanine37-N1)-methyltransferase;tRNA m1G37 methyltransferase | Guanine37-in-tRNA + S-Adenosyl-L-methionine -> S-adenosyl-L-homocysteine + H+ + an N1-methylguanine37 in tRNA | system | 2.1.1.228 | WP_008817331.1 | -
tRNA pseudouridine38-40 synthase | a tRNA uridine38-40 -> a pseudouridine38-40 in tRNA | system | 5.4.99.12 | WP_008817027.1 | -
tRNA-dihydrouridine synthase;tRNA-dihydrouridine16 synthase | NADPH + H+ + a tRNA containing uridine -> NADP+ + a tRNA containing 5,6-dihydrouridine | system | - | WP_009588518.1 | 11983710
DNA adenine methyltransferase | DNA with A-GO mismatch + S-Adenosyl-L-methionine -> S-adenosyl-L-homocysteine + DNA containing N6-methyladenine + H+ | system | 2.1.1.72 | WP_009588671.1 | -
tRNA (5-carboxymethylaminomethyluridine)-ribose methyltransferase | 5-carbo-me-ami-me-ur-34-tRNALeu + S-Adenosyl-L-methionine -> 5-CarboxyMeAmMe-2-O-MeU34-tRNALeu + S-adenosyl-L-homocysteine + H+ | system | 2.1.1.207 | WP_002608686.1 | -
selenite ABC transporter;selenite  ABC transporter | ATP + H2O -> ADP + H+ + phosphate | system | - | WP_002610609.1 or WP_008816634.1 or WP_009269753.1 | -
D-aminoacyl-tRNA deacylase | D-aminoacyl-tRNAs + H2O -> D-Amino-Acids + H+ + an uncharged tRNA | system | 3.1.1.96 | WP_008818230.1 | -
sulfate  ABC transporter;sulfate ABC transporter | ATP + H2O -> ADP + H+ + phosphate | system | - | WP_002610609.1 or WP_008816634.1 or WP_009269753.1 | -
transport of phosphate | ATP + H2O -> ADP + H+ + phosphate | system | 7.3.2.1 | WP_002609095.1 | -
Transport of L-Ala-D-Glu-meso-A2pm | ATP + H2O -> ADP + H+ + phosphate | system | - | WP_002608081.1 or WP_008818536.1 or WP_008818537.1 or WP_008818538.1 or WP_008819702.1 or WP_009269790.1 | -
Na+ ABC efflux transporter | ATP + H2O -> ADP + H+ + phosphate | system | 7.2.2.4 | WP_002606991.1 or WP_002608432.1 or WP_002610485.1 or WP_008818663.1 or WP_008818734.1 or WP_008819134.1 or WP_008819152.1 or WP_008819332.1 or WP_008819389.1 or WP_008819585.1 or WP_009588893.1 | -
tRNA cytosine32 2-sulfurtransferase | ATP + 16S rRNA cytosine + C15812 + H+ + 2 Reduced-ferredoxins -> 2-Thiocytosine-32-In-tRNAs + AMP + -Cys- + 2 Oxidized-ferredoxins + diphosphate | system | - | WP_008817248.1 | -
10-formyltetrahydrofolate:L-methionyl-tRNAfMet N-formyltransferase | FORMYL-THF-GLU-N + L-methionyl-tRNA(fMet) -> N-formyl-L-methionyl-tRNA(fMet) + H+ + H4PteGlun | system | 2.1.2.9 | WP_035304047.1 | -
fumarate:H+ symporter | <-> | several | - | WP_008816577.1 | -
transport of glutathione | ATP + H2O -> ADP + H+ + phosphate | system | - | WP_002608079.1 | -
N-acetyl-D-galactosamine PTS;N-acetylglucosamine PTS permease;N-acetyl-D-glucosamine PTS permease | Hpr-pi-phospho-L-histidines + N-Acetyl-D-glucosamine -> -His- + N-Acetyl-D-glucosamine 6-phosphate | system | 2.7.1.193 | WP_002605994.1 or WP_002606363.1 or WP_002606470.1 or WP_002606471.1 or WP_002606492.1 or WP_002606660.1 or WP_002606872.1 or WP_002607254.1 or WP_002607255.1 or WP_002607781.1 or WP_002607783.1 or WP_002609500.1 or WP_002610573.1 or WP_002611078.1 or WP_008726997.1 or WP_008816084.1 or WP_008816326.1 or WP_008816518.1 or WP_008816587.1 or WP_008816590.1 or WP_008816974.1 or WP_008817499.1 or WP_008817500.1 or WP_008817516.1 or WP_008818252.1 or WP_008818473.1 or WP_008818498.1 or WP_009269695.1 or WP_009269955.1 or WP_009270214.1 or WP_009587372.1 or WP_009587571.1 or WP_009587584.1 or WP_009588515.1 or WP_009588741.1 or WP_035304126.1 | 17933912, 8969209
chitin disaccharide deacetylase;N,N'-diacetylchitobiose deacetylase | Chitobiose + H2O -> acetate + 2-(acetylamino)-4-O-(2-amino-2-deoxy-beta-D-glucopyranosyl)-2-deoxy-beta-D-glucopyranose | system | 3.5.1.105 | WP_009588388.1 | -
succinate:fumarate antiporter;fumarate:succinate antiporter | <-> | several | - | WP_008816577.1 | -
peptidoglycan-N-acetylglucosamine deacetylase | Peptidoglycans + H2O -> acetate + Deacetylated-Peptidoglycan | system | 3.5.1.104 | WP_008816835.1 or WP_008817657.1 | -
tRNA adenosine34 deaminase | H+ + H2O + [tRNAArg2]-adenosine34 -> ammonium + Hypoxanthine-37-In-tRNA-Alanines | system | - | WP_008816038.1 | -
putrescine/spermidine ABC transporter | ATP + H2O -> ADP + H+ + phosphate | system | - | WP_002610060.1 or WP_008817021.1 or WP_008817651.1 or WP_008819009.1 | -
16S rRNA m5C1407 methyltransferase | 16S-rRNA-cytosine1407 + S-Adenosyl-L-methionine -> 16S-rRNA-5-O-methylcytosine1407 + S-adenosyl-L-homocysteine + H+ | system | 2.1.1.178 | WP_009588552.1 | -
cyclic-di-AMP phosphodiesterase | cyclic di-3',5'-adenylate + H2O -> 5'-O-phosphonoadenylyl-(3'rarr5')-adenosine + H+ | system | - | WP_009588722.1 | -
pApA hydrolase | 5'-O-phosphonoadenylyl-(3'rarr5')-adenosine + H2O -> 2 AMP + H+ | system | - | WP_008817126.1 | -
oleate kinase | ATP + oleate -> ADP + oleoyl phosphate | system | - | WP_008817279.1 or WP_008817538.1 or WP_008819418.1 or WP_009588777.1 or WP_009588778.1 or WP_009589149.1 | -
fatty acid kinase | ATP + Fatty-Acids -> ADP + Acyl-Phosphates | system | - | WP_008817538.1 | -
16S rRNA 2'-O-ribose C1402 methyltransferase | 16S rRNA cytosine + S-Adenosyl-L-methionine -> 16S-rRNA-2-O-methylcytidine1402 + S-adenosyl-L-homocysteine + H+ | system | 2.1.1.198 | WP_002606707.1 | -
tRNA m2A37 methyltransferase | 2 Reduced-2Fe-2S-Ferredoxins + 2 S-Adenosyl-L-methionine + 16S -rRNA adenine -> S-adenosyl-L-homocysteine + 5'-deoxyadenosine + L-methionine + 2 Oxidized-2Fe-2S-Ferredoxins + 2-O-methyladenosine1067 in 23S rRNA | system | - | WP_002608449.1 | -
16S rRNA m62A1518,m62A1519 dimethyltransferase | 16S-rRNA-adenine1518-adenine1519 + 4 S-Adenosyl-L-methionine -> 16S-rRNA-N6-dimethyladenine1518-1519 + 4 S-adenosyl-L-homocysteine + 4 H+ | system | 2.1.1.182 | WP_008818099.1 | -
cobinamide ABC transporter | ATP + H2O -> ADP + H+ + phosphate | system | - | WP_009588110.1 | -